One subsystem of D_piger (behzadk/ParaGEM), a genome-scale metabolic model of an organism or community that the file does not name: 15 reactions and 22 genes.
The model file names no subsystems; reactions are grouped by the subsystem or pathway that their identifiers have in BiGG, VMH, KEGG or MetaCyc, so a group may be only a fragment of its pathway.

reaction | equation | compartment | EC | gene rule | PMID
Alcohol dehydrogenase (ethanol, NADP) | Ethanol + NADP+ ⇌ Acetaldehyde + H+ + NADPH | cytosol | 1.1.1.1, 1.1.1.184, 1.1.1.2 | EEB34689_1 | -
Enolase | D-Glycerate 2-phosphate ⇌ H2O + Phosphoenolpyruvate | cytosol | 4.2.1.11 | EEB33040_1 | -
Pyruvate kinase | ADP + H+ + Phosphoenolpyruvate → ATP + Pyruvate | cytosol | 2.7.1.40 | EEB34707_1 or EEB34887_1 | -
Phosphoenolpyruvate synthase | ATP + H2O + Pyruvate → AMP + 2 H+ + Phosphoenolpyruvate + Phosphate | cytosol | 2.7.9.2 | EEB32068_1 or EEB33742_1 or EEB34122_1 | -
Fructose-bisphosphate aldolase | D-Fructose 1,6-bisphosphate ⇌ Dihydroxyacetone phosphate + Glyceraldehyde 3-phosphate | cytosol | 4.1.2.13 | EEB32811_1 or EEB33316_1 | -
Triose-phosphate isomerase | Dihydroxyacetone phosphate ⇌ Glyceraldehyde 3-phosphate | cytosol | 5.3.1.1 | EEB34466_1 | -
Glyceraldehyde-3-phosphate dehydrogenase | Glyceraldehyde 3-phosphate + NAD+ + Phosphate ⇌ 3-Phospho-D-glyceroyl phosphate + H+ + NADH | cytosol | 1.2.1.59 | EEB33028_1 or EEB33317_1 | -
Phosphoglycerate kinase | 3-Phospho-D-glycerate + ATP ⇌ 3-Phospho-D-glyceroyl phosphate + ADP | cytosol | 2.7.2.3 | EEB32613_1 or EEB34466_1 | -
Fructose-bisphosphatase | D-Fructose 1,6-bisphosphate + H2O → D-Fructose 6-phosphate + Phosphate | cytosol | 3.1.3.11 | EEB33574_1 or EEB34054_1 | -
Glucose-6-phosphate isomerase | D-Glucose 6-phosphate ⇌ D-Fructose 6-phosphate | cytosol | 5.3.1.9 | EEB32077_1 | -
Hexokinase (D-glucose:ATP) | ATP + D-Glucose → ADP + D-Glucose 6-phosphate + H+ | cytosol | 2.7.1.2 | EEB34216_1 | -
Phosphoglycerate mutase | D-Glycerate 2-phosphate ⇌ 3-Phospho-D-glycerate | cytosol | 5.4.2.12 | EEB34563_1 or EEB34963_1 | -
Glycogen phosphorylase | Glycogen + Phosphate → D-Glucose 1-phosphate | cytosol | - | EEB34232_1 or EEB34235_1 | -
Glucose-1-phosphate adenylyltransferase | ATP + D-Glucose 1-phosphate + H+ → ADPglucose + Diphosphate | cytosol | 2.7.7.27 | EEB33533_1 | -
Glycogen synthase (ADPGlc) | ADPglucose → ADP + Glycogen + H+ | cytosol | 2.4.1.21 | - | -

Genes: EEB34689_1, EEB33040_1, EEB32811_1, EEB33316_1, EEB33574_1, EEB34054_1, EEB33028_1, EEB33317_1, EEB34232_1, EEB34235_1, EEB33533_1, EEB34216_1, EEB32077_1, EEB32613_1, EEB34466_1, EEB34563_1, EEB34963_1, EEB32068_1, EEB33742_1, EEB34122_1, EEB34707_1, EEB34887_1

Subsystem: Glycolysis / Gluconeogenesis